Bacteroides ovatus ATCC 8483 (Tharos-ux/miscoto_tp): Plant polysaccharide degradation
Organism: Bacteroides ovatus ATCC 8483
25 reactions and 9 genes.

1. arabinotriose arabinosidase (ARABASE3e), EC 3.2.1.55
   2 Water + Arabinotriose => 3 L-arabinose  (extracellular)
   Genes: 0000000.0.peg.1574 or 0000000.0.peg.1582 or 0000000.0.peg.2352 or 0000000.0.peg.2942

2. Arabinan degradation, extracellular (ARABINANASEe), EC 3.2.1.55
   100 Water + Arabinan, polymer of 1,5-a-L-linked arabinofuranose units substituted by 1,3 or 1,2 linked branches, MW ~ 15000 Da (REF: www.meg... <Preview truncated at 128 characters> => 97 L-arabinose + 2 D-Galacturonate + L-Rhamnose + D-Galactose  (extracellular)

3. Arabinoxylan degradation, gut microbiota specific (ARABINOXYL_DEGe)
   53 Water + Arabinoxylan, 30 xyl_D, 18 arab_L, 3 gal, 3 glc_D => 3 D-glucose + 18 L-arabinose + 3 D-Galactose + 30 aldehydo-D-xylose  (extracellular)

4. beta-glucan degradation, assumed extracellular (BGLC_DEGe), EC 3.2.1.74
   199999 Water + beta-glucans => 200000 D-glucose  (extracellular)

5. alpha-dextrin endo-1,6-alpha-glucosidase/ pullulanase (DEXTRAN40e), EC 3.2.1.41
   40 Water + Dextran 40, 1,6-alpha-D-Glucan => 40 Maltose  (extracellular)

6. Galactomannan degradation, assumed extracellular (GALMANNAN_DEGe)
   999 Water + Carob galactomannan, Gal:Man ratio 22/78. 220 gal, 780 man assumed => 220 D-Galactose + 780 D-Mannose  (extracellular)

7. Glucomannan degradation, assumed extracellular (GLCMANNAN_DEGe)
   428 Water + Konjac glucomannan, MW 77,500 (PMID:17962981), Man:Glc ~ 2:1. -> 286 man, 143 glc_D => 143 D-glucose + 286 D-Galactose  (extracellular)

8. Homogalacturonan degradation (citrus HG, 100 residues) (HOMOGALASEe)
   100 Water + Homogalacturonan, 100 galacturonate residues. Assumed to be methylated/ acetylated in every 5th residue. Citrus HG consists of 7... <Preview truncated at 128 characters> => 20 acetate + 100 D-Galacturonate + 20 methanol  (extracellular)

9. Inulin degradation by beta-2->1-fructanase (INULINASE)
   29 Water + Chicory inulin, 30 monosaccharide units (29 fru, 1 glc) on average => D-glucose + 29 D-Fructose  (cytosol)

10. Beta-2-1 fructan degradation, extracellular (KESTOASEe), EC 3.2.1.65
   2 Water + Kestose (2 fru, 1 glc inulin-type fructo-oligosaccharide) => D-glucose + 2 D-Fructose  (extracellular)

11. Beta-2-1 fructan degradation, extracellular (KESTOPTASEe), EC 3.2.1.65
   4 Water + Kestopentaose (4 fru, 1 glc inulin-type fructo-oligosaccharide) => D-glucose + 4 D-Fructose  (extracellular)

12. Beta-2-1 fructan degradation, extracellular (KESTOTTRASEe), EC 3.2.1.65
   3 Water + Kestotetraose (3 fru, 1 glc inulin-type fructo-oligosaccharide) => D-glucose + 3 D-Fructose  (extracellular)

13. Alpha-galactosidase (EC 3.2.1.22) (MANA4)
   Water + mannotriose (beta-1,4) <=> D-Galactose + Melibiose  (cytosol)
   Genes: 0000000.0.peg.2101 or 0000000.0.peg.2324 or 0000000.0.peg.800 or 0000000.0.peg.813

14. a-galactosidase (stachyose) (STYSGH), EC 3.2.1.22
   Water + Stachyose <=> D-Galactose + Raffinose  (cytosol)
   Genes: 0000000.0.peg.2101 or 0000000.0.peg.2324 or 0000000.0.peg.800 or 0000000.0.peg.813

15. Raffinose galactohydrolase (RAFGH), EC 3.2.1.22
   Water + Raffinose => D-Galactose + Sucrose  (cytosol)
   Genes: 0000000.0.peg.2101 or 0000000.0.peg.2324 or 0000000.0.peg.800 or 0000000.0.peg.813

16. sucrose hydrolyzing enzyme (SUCR), EC 3.2.1.26
   Water + Sucrose => D-glucose + D-Fructose  (cytosol)

17. raffinose hydrolyzing enzyme (RAFH), EC 3.2.1.26
   Water + Raffinose => D-Fructose + Melibiose  (cytosol)
   Genes: 0000000.0.peg.3844

18. a-galactosidase (melibiose) (GALS3), EC 3.2.1.22
   Water + Melibiose => D-glucose + D-Galactose  (cytosol)
   Genes: 0000000.0.peg.2101 or 0000000.0.peg.2324 or 0000000.0.peg.800 or 0000000.0.peg.813

19. Alpha-mannan degradation, extracellular (MANNANASEe), EC 3.2.1.77
   139 Water + Alpha-mannan, yeast, has a MW of about 25000 (PMID: 5461381), equals ~ 140 mannose units. ID according to iMM904 => 140 D-Mannose  (extracellular)

20. Pectic galactan (potato) degradation, extracellular (PECTICGALASEe), EC 3.2.1.55
   99 Water + Pectic galactan (potato), gal: arab-L: rmn: galur = 78: 9: 4: 9 (www.megazyme.com). Assumed to consist of 100 sugars per macromo... <Preview truncated at 128 characters> => 2 acetate + 9 L-arabinose + 9 D-Galacturonate + 4 L-Rhamnose + 78 D-Galactose + 2 methanol  (extracellular)

21. Pectin degradation by extracellular endopolygalacturonase and pectinesterase, gut microbiota specific (PECTIN_DEGe), EC 3.2.1.15
   proton + 390 Water + pectins => 390 D-Galacturonate + 195 methanol  (extracellular)

22. Rhamnogalacturonan I degradation, extracellular (RHAMNOGALURASEe_I), EC 3.2.1.40
   979 Water + Potato rhamnogalacturonan I, MW assumed ~200000, 62 galur, 20 rmn, 12 gal, 3 arab-L, 1 xyl-D (www.megazyme.com, PMID: 16661590) => 30 L-arabinose + 620 D-Galacturonate + 200 L-Rhamnose + 120 D-Galactose + 10 aldehydo-D-xylose  (extracellular)

23. Rhamnogalacturonan II degradation, extracellular (RHAMNOGALURASEe_II), EC 3.2.1.40
   52 Water + Wine rhamnogalacturonan II, MW ~ 5-10 kDa, 37% galur, 16% rmn, 3% fuc-L, 11% arab-L, 6% gal, 5% glcur, 4% 2omfuc, 3% 2omxyl, 6% ... <Preview truncated at 128 characters> => 6 L-arabinose + 19 D-Galacturonate + 8 L-Rhamnose + 3 D-Galactose + 2 2-o-methylfucose (rare sugar in rhamnogalacturonan II) + 2 2-O-methylxylose (rare sugar in rhamnogalacturonan II) + 2 3-deoxy-d-lyxo-heptulosaric acid (rare sugar in rhamnogalacturonan II) + Aceric acid (3-C-carboxy-5-deoxy-l-xylose) (rare sugar in rhamnogalacturonan II) + 3 D-Apiose (rare sugar in rhamnogalacturonan II) + 2 L-fucose + 3 D-glucuronate + 2 3-Deoxy-D-manno-2-octulosonate  (extracellular)

24. Xylan degradation, assumed extracellular (XYLAN_DEGe), EC 3.2.1.8
   527 Water + Oat spelt xylan, MW 79200 (DOI: 10.1002/masy.200551405) = 528 xyl_D => 528 aldehydo-D-xylose  (extracellular)

25. Xyluglucan degradation, gut microbiota specific (XYLUGLC_DEGe)
   1133 Water + Xyluglucan, PMID:16663672, Fry SC 1989. 600 glc_D, 360 xyl_D, 108 gal, 60 fuc_L, 6 arab_L => 600 D-glucose + 6 L-arabinose + 108 D-Galactose + 360 aldehydo-D-xylose + 60 L-fucose  (extracellular)

Genes: 0000000.0.peg.1574, 0000000.0.peg.1582, 0000000.0.peg.2352, 0000000.0.peg.2942, 0000000.0.peg.2101, 0000000.0.peg.2324, 0000000.0.peg.800, 0000000.0.peg.813, 0000000.0.peg.3844